Lactobacillus casei strain 844_LCAS (Tjmoutinho/Lactobacillus): Reactions with no subsystem (part 1 of 2)
Organism: Lacticaseibacillus casei
292 reactions and 213 genes.

1. N-Acyl-L-aspartate amidohydrolase, EC 3.5.1.15
   H2O + N-Acyl-L-aspartate ⇌ L-Aspartate + Carboxylic acid  (cytosol)
   Genes: 1582__SBML_DOTSBML_DOT__peg.726

2. aminopeptidase, EC 3.4.13.18
   H2O + gly-asp-L ⇌ Glycine + L-Aspartate  (cytosol)
   Genes: 1582__SBML_DOTSBML_DOT__peg.1506 or 1582__SBML_DOTSBML_DOT__peg.2860

3. Gly-Phe aminopeptidase, EC 3.4.11.2
   H2O + Gly-Phe ⇌ Glycine + L-Phenylalanine  (cytosol)
   Genes: 1582__SBML_DOTSBML_DOT__peg.1506 or 1582__SBML_DOTSBML_DOT__peg.2860

4. aminopeptidase, EC 3.4.13.18
   H2O + L-alanylglycine ⇌ Glycine + L-Alanine  (cytosol)
   Genes: 1582__SBML_DOTSBML_DOT__peg.1506 or 1582__SBML_DOTSBML_DOT__peg.2860

5. Gly-Try aminopeptidase, EC 3.4.11.2
   H2O + Gly-Tyr ⇌ Glycine + L-Tyrosine  (cytosol)
   Genes: 1582__SBML_DOTSBML_DOT__peg.1506 or 1582__SBML_DOTSBML_DOT__peg.2860

6. aminopeptidase, EC 3.4.13.18
   H2O + Gly-Gln ⇌ Glycine + L-Glutamine  (cytosol)
   Genes: 1582__SBML_DOTSBML_DOT__peg.1506 or 1582__SBML_DOTSBML_DOT__peg.2860

7. Gly-Cys aminopeptidase, EC 3.4.11.2
   H2O + Gly-Cys ⇌ Glycine + L-Cysteine  (cytosol)
   Genes: 1582__SBML_DOTSBML_DOT__peg.1506 or 1582__SBML_DOTSBML_DOT__peg.2860

8. methionyl aminopeptidase
   H2O + gly-glu-L ⇌ L-Glutamate + Glycine  (cytosol)
   Genes: 1582__SBML_DOTSBML_DOT__peg.1506 or 1582__SBML_DOTSBML_DOT__peg.2860

9. 10-Formyltetrahydrofolate:L-glutamate ligase (ADP-forming), EC 6.3.2.12, 6.3.2.17
   ATP + L-Glutamate + 10-Formyltetrahydrofolate → ADP + Phosphate + H+ + 10-Formyl-THF-L-glutamate  (cytosol)
   Genes: 1582__SBML_DOTSBML_DOT__peg.839 and 1582__SBML_DOTSBML_DOT__peg.839

10. methionyl aminopeptidase
   H2O + ala-L-glu-L ⇌ L-Glutamate + L-Alanine  (cytosol)
   Genes: 1582__SBML_DOTSBML_DOT__peg.1506 or 1582__SBML_DOTSBML_DOT__peg.2860

11. 4-Hydroxy-L-glutamate:2-oxoglutarate aminotransferase, EC 2.6.1.23
   2-Oxoglutarate + 4-Hydroxy-L-glutamate ⇌ L-Glutamate + 4-Hydroxy-2-oxoglutarate  (cytosol)
   Genes: 1582__SBML_DOTSBML_DOT__peg.1403

12. ATP:L-glutamate 1-phosphotransferase, EC 2.7.2.13
   ATP + L-Glutamate + H+ ⇌ ADP + L-Glutamyl 1-phosphate  (cytosol)
   Genes: 1582__SBML_DOTSBML_DOT__peg.1918

13. GramPositiveBiomass auto biomass
   41.2914 ATP + 0.00793966 NAD + 0.00793966 NADP + 0.00793966 CoA + 0.00793966 FAD + 0.00793966 Pyridoxal phosphate + 0.00793966 S-Adenosyl-L-methionine + 0.261005 L-Glutamate + 0.00793966 Heme + 0.00793966 Mn2+ + 0.409331 Glycine + 0.00793966 Zn2+ + 0.267561 L-Alanine + 0.0424026 GTP + 0.323695 L-Lysine + 0.148326 L-Aspartate + 0.00793966 GSH + 0.00793966 Sulfate + 0.193398 L-Arginine + 0.0261242 CTP + 0.261005 L-Glutamine + 0.216753 L-Serine + 0.00793966 TPP + 0.00793966 Cu2+ + 0.113498 L-Methionine + 0.0282247 UTP + 0.00793966 Ca2+ + 0.0544956 L-Tryptophan + 0.176189 L-Phenylalanine + 41.257 H+ + 0.11104 L-Tyrosine + 0.056954 L-Cysteine + 0.00793966 Tetrahydrofolate + 0.00793966 Cl- + 0.34746 L-Leucine + 0.0143993 dATP + 0.00793966 Putrescine + 0.0819482 L-Histidine + 0.161028 L-Proline + 0.148326 L-Asparagine + 0.00793966 Co2+ + 0.307716 L-Valine + 0.186842 L-Threonine + 0.00793966 Calomide + 0.00793966 10-Formyltetrahydrofolate + 0.00793966 K+ + 0.00793966 Riboflavin + 0.0124751 dGTP + 0.00793966 Mg + 0.00793966 Spermidine + 0.270429 L-Isoleucine + 0.00793966 5-Methyltetrahydrofolate + 0.0124751 dCTP + 0.0143993 TTP + 0.00793966 Siroheme + 0.00180606 Bactoprenyl diphosphate + 0.00793966 Fe2+ + 0.00793966 fe3 + 0.00180606 tcam + 0.00793966 ACP + 0.00793966 2-Demethylmenaquinone 8 + 0.00793966 Menaquinone 8 + 0.00858713 phosphatidylethanolamine dioctadecanoyl + 0.00858713 Phosphatidylglycerol dioctadecanoyl + 0.00793966 Ubiquinone-8 + 0.00180606 Peptidoglycan polymer (n subunits) + 0.00180606 glycerol teichoic acid (n=45), linked, unsubstituted + 0.00180606 glycerol teichoic acid (n=45), linked, D-ala substituted + 0.00180606 glycerol teichoic acid (n=45), linked, glucose substituted + 0.00858713 Diisoheptadecanoylphosphatidylethanolamine + 0.00858713 Dianteisoheptadecanoylphosphatidylethanolamine + 0.00858713 Diisoheptadecanoylphosphatidylglycerol + 0.00858713 Dianteisoheptadecanoylphosphatidylglycerol + 0.00180606 Stearoyllipoteichoic acid (n=24), linked, unsubstituted + 0.00180606 Isoheptadecanoyllipoteichoic acid (n=24), linked, unsubstituted + 0.00180606 Anteisoheptadecanoyllipoteichoic acid (n=24), linked, unsubstituted + 0.00180606 Stearoyllipoteichoic acid (n=24), linked, glucose substituted + 0.00180606 Isoheptadecanoyllipoteichoic acid (n=24), linked, glucose substituted + 0.00180606 Anteisoheptadecanoyllipoteichoic acid (n=24), linked, glucose substituted + 0.00180606 Stearoyllipoteichoic acid (n=24), linked, N-acetyl-D-glucosamine + 0.00180606 Isoheptadecanoyllipoteichoic acid (n=24), linked, N-acetyl-D-glucosamine + 0.00180606 Anteisoheptadecanoyllipoteichoic acid (n=24), linked, N-acetyl-D-glucosamine + 0.00180606 Stearoyllipoteichoic acid (n=24), linked, D-alanine substituted + 0.00180606 Isoheptadecanoyllipoteichoic acid (n=24), linked, D-alanine substituted + 0.00180606 Anteisoheptadecanoyllipoteichoic acid (n=24), linked, D-alanine substituted + 0.00858713 Stearoylcardiolipin (B. subtilis) + 0.00858713 Isoheptadecanoylcardiolipin (B. subtilis) + 0.00858713 Anteisoheptadecanoylcardiolipin (B. subtilis) + Protein biosynthesis + DNA replication + RNA transcription → 45.354 H2O + 41.257 ADP + 41.2491 Phosphate + 0.184895 PPi + 0.00793966 Dimethylbenzimidazole + 0.00793966 Cobinamide + Biomass + 0.00793966 apo-ACP + 0.00722423 Peptidoglycan polymer (n-1 subunits)  (cytosol)

14. Peptidoglycan subunit synthesis
   Undecaprenyl-diphospho-N-acetylmuramoyl--N-acetylglucosamine-L-ala-D-glu-meso-2-6-diaminopimeloyl-D-ala-D-ala + Peptidoglycan polymer (n-1 subunits) ⇌ Bactoprenyl diphosphate + Peptidoglycan polymer (n subunits)  (cytosol)
   Genes: 1582__SBML_DOTSBML_DOT__peg.1398 or 1582__SBML_DOTSBML_DOT__peg.228 or 1582__SBML_DOTSBML_DOT__peg.463

15. Teichoic acid (glucose substituted) export, EC 3.6.3.40
   Prenol-45n teichoic acid-glucose substituted + Peptidoglycan polymer (n-1 subunits) → H+ + Undecaprenylphosphate + glycerol teichoic acid (n=45), linked, glucose substituted  (cytosol)

16. Teichoic acid (unsubstituted) export, EC 3.6.3.40
   Prenol-45n teichoic acid + Peptidoglycan polymer (n-1 subunits) → H+ + Undecaprenylphosphate + glycerol teichoic acid (n=45), linked, unsubstituted  (cytosol)

17. Teichoic acid (D-alanine substituted) export, EC 3.6.3.40
   Prenol-45n teichoic acid-alanine substituted + Peptidoglycan polymer (n-1 subunits) → H+ + Undecaprenylphosphate + glycerol teichoic acid (n=45), linked, D-ala substituted  (cytosol)

18. methionyl aminopeptidase
   H2O + ala-L-Thr-L ⇌ L-Alanine + L-Threonine  (cytosol)
   Genes: 1582__SBML_DOTSBML_DOT__peg.1506 or 1582__SBML_DOTSBML_DOT__peg.2860

19. aminopeptidase, EC 3.4.13.18
   H2O + Ala-Gln ⇌ L-Alanine + L-Glutamine  (cytosol)
   Genes: 1582__SBML_DOTSBML_DOT__peg.1506 or 1582__SBML_DOTSBML_DOT__peg.2860

20. aminopeptidase, EC 3.4.13.18
   H2O + ala-L-asp-L ⇌ L-Alanine + L-Aspartate  (cytosol)
   Genes: 1582__SBML_DOTSBML_DOT__peg.1506 or 1582__SBML_DOTSBML_DOT__peg.2860

21. aminopeptidase, EC 3.4.13.18
   H2O + Ala-His ⇌ L-Alanine + L-Histidine  (cytosol)
   Genes: 1582__SBML_DOTSBML_DOT__peg.1506 or 1582__SBML_DOTSBML_DOT__peg.2860

22. methionyl aminopeptidase
   H2O + H+ + met-L-ala-L ⇌ L-Alanine + L-Methionine  (cytosol)
   Genes: 1582__SBML_DOTSBML_DOT__peg.1506 or 1582__SBML_DOTSBML_DOT__peg.2860

23. aminopeptidase, EC 3.4.13.18
   H2O + Gly-Met ⇌ Glycine + L-Methionine  (cytosol)
   Genes: 1582__SBML_DOTSBML_DOT__peg.1506 or 1582__SBML_DOTSBML_DOT__peg.2860

24. Gly-Leu aminopeptidase, EC 3.4.11.2
   H2O + Gly-Leu ⇌ Glycine + L-Leucine  (cytosol)
   Genes: 1582__SBML_DOTSBML_DOT__peg.1506 or 1582__SBML_DOTSBML_DOT__peg.2860

25. Glycodeoxycholate amidohydrolase, EC 3.5.1.24
   H2O + Glycodeoxycholate ⇌ Glycine + Deoxycholate  (cytosol)
   Genes: 1582__SBML_DOTSBML_DOT__peg.276 or 1582__SBML_DOTSBML_DOT__peg.958

26. methionyl aminopeptidase
   H2O + gly-asn-L ⇌ Glycine + L-Asparagine  (cytosol)
   Genes: 1582__SBML_DOTSBML_DOT__peg.1506 or 1582__SBML_DOTSBML_DOT__peg.2860

27. Taurodeoxycholate amidohydrolase, EC 3.5.1.24
   H2O + Taurodeoxycholate ⇌ Taurine + Deoxycholate  (cytosol)
   Genes: 1582__SBML_DOTSBML_DOT__peg.276 or 1582__SBML_DOTSBML_DOT__peg.958

28. N(alpha)-Benzyloxycarbonyl-L-leucine urethanehydrolase, EC 3.5.1.64
   H2O + H+ + N(alpha)-Benzyloxycarbonyl-L-leucine ⇌ CO2 + L-Leucine + Phenylcarbinol  (cytosol)
   Genes: 1582__SBML_DOTSBML_DOT__peg.1431

29. L-Histidinol:NAD+ oxidoreductase, EC 1.1.1.23
   H2O + 2 NAD + L-Histidinol ⇌ 2 NADH + 3 H+ + L-Histidine  (cytosol)
   Genes: 1582__SBML_DOTSBML_DOT__peg.1346

30. thiazole phosphate synthesis
   ATP + L-Tyrosine + L-Cysteine + 1-deoxy-D-xylulose5-phosphate → H2O + CO2 + PPi + AMP + L-Alanine + 2 H+ + 4-Methyl-5--2-phosphoethyl-thiazole + 4-Hydroxy-benzylalcohol  (cytosol)
   Genes: 1582__SBML_DOTSBML_DOT__peg.878

31. O-Acylcarnitine acylhydrolase, EC 3.1.1.28
   H2O + O-Acylcarnitine ⇌ Carboxylic acid + H+ + Carnitine  (cytosol)
   Genes: 1582__SBML_DOTSBML_DOT__peg.1983

32. Acyl-CoA hydrolase, EC 3.1.2.18, 3.1.2.19, 3.1.2.20
   H2O + Acyl-CoA ⇌ CoA + Carboxylic acid + 2 H+  (cytosol)
   Genes: 1582__SBML_DOTSBML_DOT__peg.2352

33. palmitoyl-lipoteichoic acid synthesis (n=24), linked, glucose substituted, EC 2.4.1.52
   24 UDP-glucose + Palmitoyllipoteichoic acid (n=24), linked, unsubstituted ⇌ 24 UDP + Palmitoyllipoteichoic acid (n=24), linked, glucose substituted  (cytosol)
   Genes: 1582__SBML_DOTSBML_DOT__peg.1239 or 1582__SBML_DOTSBML_DOT__peg.1240

34. FACOAL160(ISO), EC 6.2.1.3
   ATP + CoA + fa6 → PPi + AMP + fa6coa  (cytosol)
   Genes: 1582__SBML_DOTSBML_DOT__peg.2127

35. 14-methyl-pentadecanoyl-ACP:[acyl-carrier-protein] transferase, EC 2.3.1.0
   CoA + 2 H+ + 14-methyl-pentadecanoyl-ACP ⇌ fa6coa + ACP  (cytosol)
   Genes: 1582__SBML_DOTSBML_DOT__peg.2546

36. [Acyl-carrier-protein] acetyltransferase
   CoA + Myristoyl-ACP ⇌ Myristoyl-CoA + ACP  (cytosol)
   Genes: 1582__SBML_DOTSBML_DOT__peg.2546

37. stearyl-ACP:[acyl-carrier-protein] transferase, EC 2.3.1.3
   CoA + H+ + Octodecanoyl-ACP ⇌ strcoa + ACP  (cytosol)
   Genes: 1582__SBML_DOTSBML_DOT__peg.2546

38. 13-methyl-tetra-decanoyl-ACP:[acyl-carrier-protein] transferase, EC 2.3.1.0
   CoA + 2 H+ + 13-methyl-tetra-decanoyl-ACP ⇌ fa3coa + ACP  (cytosol)
   Genes: 1582__SBML_DOTSBML_DOT__peg.2546

39. 2-methylbutanoyl-CoA:[acyl-carrier-protein] transferase, EC 2.3.1.0
   2-Methylbutyryl-CoA + ACP ⇌ CoA + H+ + 2-methylbutyryl-ACP  (cytosol)
   Genes: 1582__SBML_DOTSBML_DOT__peg.2546

40. 4-methyl-3-oxo-hexanoyl-ACP:malonyl-[acyl-carrier-protein] C-acyltransferase (decarboxylating), EC 2.3.1.0
   Malonyl-acyl-carrierprotein- + 2-methylbutyryl-ACP → CO2 + ACP + 4-methyl-3-oxo-hexanoyl-ACP  (cytosol)
   Genes: 1582__SBML_DOTSBML_DOT__peg.2544 and 1582__SBML_DOTSBML_DOT__peg.2549

41. 2-methylpropionyl-CoA:[acyl-carrier-protein] transferase, EC 2.3.1.0
   Isobutyryl-CoA + ACP ⇌ CoA + H+ + isobutyryl-ACP  (cytosol)
   Genes: 1582__SBML_DOTSBML_DOT__peg.2546

42. 2-methylpropionyl-ACP:malonyl-[acyl-carrier-protein] C-acyltransferase (decarboxylating), EC 2.3.1.0
   Malonyl-acyl-carrierprotein- + isobutyryl-ACP → CO2 + ACP + 4-methyl-3-oxo-pentanoyl-ACP  (cytosol)
   Genes: 1582__SBML_DOTSBML_DOT__peg.2544 and 1582__SBML_DOTSBML_DOT__peg.2549

43. 14-methyl-hexa-decanoyl-ACP:[acyl-carrier-protein] transferase, EC 2.3.1.0
   CoA + 2 H+ + 14-methyl-hexa-decanoyl-ACP ⇌ fa12coa + ACP  (cytosol)
   Genes: 1582__SBML_DOTSBML_DOT__peg.2546

44. anteisoheptadecanoyl-1-acylglycerol-3-phosphate O-acyltransferase, EC 2.3.1.51
   fa12coa + 1-anteisoheptadecanoyl-sn-glycerol 3-phosphate → CoA + H+ + 1,2-dianteisoheptadecanoyl-sn-glycerol 3-phosphate  (cytosol)

45. anteisoheptadecanoyl-Diacylglycerol kinase, EC 2.7.1.107
   ATP + 1,2-Dianteisoheptadecanoyl-sn-glycerol ⇌ ADP + 1,2-dianteisoheptadecanoyl-sn-glycerol 3-phosphate  (cytosol)
   Genes: 1582__SBML_DOTSBML_DOT__peg.1467

46. anteisoheptadecanoyl-phosphatidate cytidylyltransferase, EC 2.7.7.41
   CTP + 1,2-dianteisoheptadecanoyl-sn-glycerol 3-phosphate ⇌ PPi + H+ + CDP-1,2-dianteisoheptadecanoylglycerol  (cytosol)
   Genes: 1582__SBML_DOTSBML_DOT__peg.1856

47. anteisoheptadecanoyl-CDPdiacylglycerol:sn-glycerol-3-phosphate 3-phosphatidyltransferase, EC 2.7.8.5
   Glycerol-3-phosphate + CDP-1,2-dianteisoheptadecanoylglycerol ⇌ CMP + Dianteisoheptadecanoylphosphatidylglycerophosphate  (cytosol)
   Genes: 1582__SBML_DOTSBML_DOT__peg.1970

48. anteisoheptadecanoyl-Phosphatidylglycerophosphate phosphohydrolase, EC 3.1.3.27
   H2O + Dianteisoheptadecanoylphosphatidylglycerophosphate → Phosphate + H+ + Dianteisoheptadecanoylphosphatidylglycerol  (cytosol)

49. anteisoheptadecanoyl-cardiolipin synthase
   2 Dianteisoheptadecanoylphosphatidylglycerol → Glycerol + Anteisoheptadecanoylcardiolipin (B. subtilis)  (cytosol)

50. Glycerophosphodiester phosphodiesterase (Glycerophosphoglycerol), EC 3.1.4.46
   H2O + Glycerophosphoglycerol ⇌ H+ + Glycerol-3-phosphate + Glycerol  (cytosol)
   Genes: 1582__SBML_DOTSBML_DOT__peg.1579 or 1582__SBML_DOTSBML_DOT__peg.236

51. isopentadecanoyl-CDPdiacylglycerol:sn-glycerol-3-phosphate 3-phosphatidyltransferase, EC 2.7.8.5
   Glycerol-3-phosphate + CDP-1,2-diisopentadecanoylglycerol ⇌ CMP + Diisopentadecanoylphosphatidylglycerophosphate  (cytosol)
   Genes: 1582__SBML_DOTSBML_DOT__peg.1970

52. anteisopentadecanoyl-CDPdiacylglycerol:sn-glycerol-3-phosphate 3-phosphatidyltransferase, EC 2.7.8.5
   Glycerol-3-phosphate + CDP-1,2-dianteisopentadecanoylglycerol ⇌ CMP + Dianteisopentadecanoylphosphatidylglycerophosphate  (cytosol)
   Genes: 1582__SBML_DOTSBML_DOT__peg.1970

53. Phosphatidylglycerol synthase (n-C16:0), EC 2.7.8.5
   Glycerol-3-phosphate + CDP-1,2-dihexadecanoylglycerol ⇌ CMP + Phosphatidylglycerophosphate dihexadecanoyl  (cytosol)
   Genes: 1582__SBML_DOTSBML_DOT__peg.1970

54. Phosphatidylglycerol synthase (n-C18:1), EC 2.7.8.5
   Glycerol-3-phosphate + CDP-1,2-dioctadec-11-enoylglycerol ⇌ CMP + Phosphatidylglycerophosphate dioctadec-11-enoyl  (cytosol)
   Genes: 1582__SBML_DOTSBML_DOT__peg.1970

55. isohexadecanoyl-CDPdiacylglycerol:sn-glycerol-3-phosphate 3-phosphatidyltransferase, EC 2.7.8.5
   Glycerol-3-phosphate + CDP-1,2-diisohexadecanoylglycerol ⇌ CMP + Diisohexadecanoylphosphatidylglycerophosphate  (cytosol)
   Genes: 1582__SBML_DOTSBML_DOT__peg.1970

56. glycerol-3-phosphate dehydrogenase (menaquinone-8), EC 1.1.99.5
   Glycerol-3-phosphate + Menaquinone 8 → Glycerone-phosphate + Menaquinol 8  (cytosol)
   Genes: 1582__SBML_DOTSBML_DOT__peg.1079 or 1582__SBML_DOTSBML_DOT__peg.2281

57. Phosphatidylglycerol synthase (n-C18:0), EC 2.7.8.5
   Glycerol-3-phosphate + CDP-1,2-dioctadecanoylglycerol ⇌ CMP + Phosphatidylglycerophosphate dioctadecanoyl  (cytosol)
   Genes: 1582__SBML_DOTSBML_DOT__peg.1970

58. Phosphatidylglycerol synthase (n-C14:1), EC 2.7.8.5
   Glycerol-3-phosphate + CDP-1,2-ditetradec-7-enoylglycerol ⇌ CMP + Phosphatidylglycerophosphate ditetradec-7-enoyl  (cytosol)
   Genes: 1582__SBML_DOTSBML_DOT__peg.1970

59. Phosphatidylglycerol synthase (n-C14:0), EC 2.7.8.5
   Glycerol-3-phosphate + CDP-1,2-ditetradecanoylglycerol ⇌ CMP + Phosphatidylglycerophosphate ditetradecanoyl  (cytosol)
   Genes: 1582__SBML_DOTSBML_DOT__peg.1970

60. isoheptadecanoyl-CDPdiacylglycerol:sn-glycerol-3-phosphate 3-phosphatidyltransferase, EC 2.7.8.5
   Glycerol-3-phosphate + CDP-1,2-diisoheptadecanoylglycerol ⇌ CMP + Diisoheptadecanoylphosphatidylglycerophosphate  (cytosol)
   Genes: 1582__SBML_DOTSBML_DOT__peg.1970

61. isoheptadecanoyl-Phosphatidylglycerophosphate phosphohydrolase, EC 3.1.3.27
   H2O + Diisoheptadecanoylphosphatidylglycerophosphate → Phosphate + H+ + Diisoheptadecanoylphosphatidylglycerol  (cytosol)

62. isoheptadecanoyl-cardiolipin synthase
   2 Diisoheptadecanoylphosphatidylglycerol → Glycerol + Isoheptadecanoylcardiolipin (B. subtilis)  (cytosol)

63. isotetradecanoyl-CDPdiacylglycerol:sn-glycerol-3-phosphate 3-phosphatidyltransferase, EC 2.7.8.5
   Glycerol-3-phosphate + CDP-1,2-diisotetradecanoylglycerol ⇌ CMP + Diisotetradecanoylphosphatidylglycerophosphate  (cytosol)
   Genes: 1582__SBML_DOTSBML_DOT__peg.1970

64. Phosphatidylglycerol synthase (n-C12:0), EC 2.7.8.5
   Glycerol-3-phosphate + CDP-1,2-didodecanoylglycerol ⇌ CMP + Phosphatidylglycerophosphate didodecanoyl  (cytosol)
   Genes: 1582__SBML_DOTSBML_DOT__peg.1970

65. Phosphatidylglycerol synthase (n-C16:1), EC 2.7.8.5
   Glycerol-3-phosphate + CDP-1,2-dihexadec-9-enoylglycerol ⇌ CMP + Phosphatidylglycerophosphate dihexadec-9-enoyl  (cytosol)
   Genes: 1582__SBML_DOTSBML_DOT__peg.1970

66. Lysophospholipase L2 (2-acylglycerophosphotidate, n-C18:0), EC 3.1.1.5
   2 H+ + Glycerol-3-phosphate + ocdca → H2O + 2-octadecanoyl-sn-glycerol 3-phosphate  (cytosol)

67. Phospholipase A1 (phosphatidate, n-C18:0) (periplasm), EC 3.1.1.32
   H+ + ocdca + 2-octadecanoyl-sn-glycerol 3-phosphate → H2O + 1,2-dioctadecanoyl-sn-glycerol 3-phosphate  (cytosol)

68. CDP-diacylglycerol synthetase (n-C18:0), EC 2.7.7.41
   CTP + 1,2-dioctadecanoyl-sn-glycerol 3-phosphate ⇌ PPi + H+ + CDP-1,2-dioctadecanoylglycerol  (cytosol)
   Genes: 1582__SBML_DOTSBML_DOT__peg.1856

69. diacylglycerol kinase (n-C18:0), EC 2.7.1.107
   ATP + 1,2-Diacyl-sn-glycerol dioctadecanoyl ⇌ ADP + 1,2-dioctadecanoyl-sn-glycerol 3-phosphate  (cytosol)
   Genes: 1582__SBML_DOTSBML_DOT__peg.1467

70. anteisoheptadecanoyl-glycerol-3-phosphate O-acyltransferase, EC 2.3.1.15
   Glycerol-3-phosphate + fa12coa → CoA + 1-anteisoheptadecanoyl-sn-glycerol 3-phosphate  (cytosol)

71. isoheptadecanoyl-glycerol-3-phosphate O-acyltransferase, EC 2.3.1.15
   Glycerol-3-phosphate + fa11coa → CoA + 1-isoheptadecanoyl-sn-glycerol 3-phosphate  (cytosol)

72. isoheptadecanoyl-1-acylglycerol-3-phosphate O-acyltransferase, EC 2.3.1.51
   fa11coa + 1-isoheptadecanoyl-sn-glycerol 3-phosphate → CoA + H+ + 1,2-diisoheptadecanoyl-sn-glycerol 3-phosphate  (cytosol)

73. isoheptadecanoyl-Diacylglycerol kinase, EC 2.7.1.107
   ATP + 1,2-Diisoheptadecanoyl-sn-glycerol ⇌ ADP + 1,2-diisoheptadecanoyl-sn-glycerol 3-phosphate  (cytosol)
   Genes: 1582__SBML_DOTSBML_DOT__peg.1467

74. isoheptadecanoyl-phosphatidate cytidylyltransferase, EC 2.7.7.41
   CTP + 1,2-diisoheptadecanoyl-sn-glycerol 3-phosphate ⇌ PPi + H+ + CDP-1,2-diisoheptadecanoylglycerol  (cytosol)
   Genes: 1582__SBML_DOTSBML_DOT__peg.1856

75. isoheptadecanoyl-CDPdiacylglycerol-serine O-phosphatidyltransferase, EC 2.7.8.8
   L-Serine + CDP-1,2-diisoheptadecanoylglycerol → CMP + 2 H+ + Diisoheptadecanoylphosphatidylserine  (cytosol)

76. isoheptadecanoyl-phosphatidylserine decarboxylase, EC 4.1.1.65
   2 H+ + Diisoheptadecanoylphosphatidylserine → CO2 + Diisoheptadecanoylphosphatidylethanolamine  (cytosol)

77. anteisoheptadecanoyl-CDPdiacylglycerol-serine O-phosphatidyltransferase, EC 2.7.8.8
   L-Serine + CDP-1,2-dianteisoheptadecanoylglycerol → CMP + 2 H+ + Dianteisoheptadecanoylphosphatidylserine  (cytosol)

78. anteisoheptadecanoyl-phosphatidylserine decarboxylase, EC 4.1.1.65
   2 H+ + Dianteisoheptadecanoylphosphatidylserine → CO2 + Dianteisoheptadecanoylphosphatidylethanolamine  (cytosol)

79. 12-methyl-tetra-decanoyl-ACP:[acyl-carrier-protein] transferase, EC 2.3.1.0
   CoA + 2 H+ + 12-methyl-tetra-decanoyl-ACP ⇌ fa4coa + ACP  (cytosol)
   Genes: 1582__SBML_DOTSBML_DOT__peg.2546

80. 12-methyl-tridecanoyl-ACP:[acyl-carrier-protein] transferase, EC 2.3.1.0
   CoA + 2 H+ + 12-methyl-tridecanoyl-ACP ⇌ fa1coa + ACP  (cytosol)
   Genes: 1582__SBML_DOTSBML_DOT__peg.2546

81. 15-methyl-hexa-decanoyl-ACP:[acyl-carrier-protein] transferase, EC 2.3.1.0
   CoA + 2 H+ + 15-methyl-hexa-decanoyl-ACP ⇌ fa11coa + ACP  (cytosol)
   Genes: 1582__SBML_DOTSBML_DOT__peg.2546

82. 3-methylbutanoyl-CoA:[acyl-carrier-protein] transferase, EC 2.3.1.0
   Isovaleryl-CoA + ACP ⇌ CoA + H+ + isovaleryl-ACP  (cytosol)
   Genes: 1582__SBML_DOTSBML_DOT__peg.2546

83. 3-methylbutanoyl-ACP:malonyl-[acyl-carrier-protein] C-acyltransferase (decarboxylating), EC 2.3.1.0
   Malonyl-acyl-carrierprotein- + isovaleryl-ACP → CO2 + ACP + 5-methyl-3-oxo-hexanoyl-ACP  (cytosol)
   Genes: 1582__SBML_DOTSBML_DOT__peg.2544 and 1582__SBML_DOTSBML_DOT__peg.2549

84. 5-methyl-3-oxo-hexanoyl-ACP:NADP+ oxidoreductase, EC 1.1.1.0
   NADPH + H+ + 5-methyl-3-oxo-hexanoyl-ACP → NADP + 5-methyl-3-hydroxy-hexanoyl-ACP  (cytosol)

85. 5-methyl-3-hydroxy-hexanoyl-ACP hydro-lyase, EC 4.2.1.0
   5-methyl-3-hydroxy-hexanoyl-ACP → H2O + 5-methyl-trans-hex-2-enoyl-ACP  (cytosol)

86. 5-methyl-trans-hex-2-enoyl-ACP:NADP+ oxidoreductase (A-specific), EC 1.3.1.0
   NADPH + H+ + 5-methyl-trans-hex-2-enoyl-ACP → NADP + 5-methyl-hexanoyl-ACP  (cytosol)

87. 5-methyl-hexanoyl-ACP:malonyl-[acyl-carrier-protein] C-acyltransferase (decarboxylating), EC 2.3.1.0
   Malonyl-acyl-carrierprotein- + 5-methyl-hexanoyl-ACP → CO2 + ACP + 7-methyl-3-oxo-octanoyl-ACP  (cytosol)
   Genes: 1582__SBML_DOTSBML_DOT__peg.2544 and 1582__SBML_DOTSBML_DOT__peg.2549

88. 7-methyl-3-oxo-octanoyl-ACP:NADP+ oxidoreductase, EC 1.1.1.0
   NADPH + H+ + 7-methyl-3-oxo-octanoyl-ACP → NADP + 7-methyl-3-hydroxy-octanoyl-ACP  (cytosol)

89. 7-methyl-3-hydroxy-octanoyl-ACP hydro-lyase, EC 4.2.1.0
   7-methyl-3-hydroxy-octanoyl-ACP → H2O + 7-methyl-trans-oct-2-enoyl-ACP  (cytosol)

90. 7-methyl-trans-oct-2-enoyl-ACP:NADP+ oxidoreductase (A-specific), EC 1.3.1.0
   NADPH + H+ + 7-methyl-trans-oct-2-enoyl-ACP → NADP + 7-methyl-octanoyl-ACP  (cytosol)

91. 7-methyl-octanoyl-ACP:malonyl-[acyl-carrier-protein] C-acyltransferase (decarboxylating), EC 2.3.1.0
   Malonyl-acyl-carrierprotein- + 7-methyl-octanoyl-ACP → CO2 + ACP + 9-methyl-3-oxo-decanoyl-ACP  (cytosol)
   Genes: 1582__SBML_DOTSBML_DOT__peg.2544 and 1582__SBML_DOTSBML_DOT__peg.2549

92. 9-methyl-3-oxo-decanoyl-ACP:NADP+ oxidoreductase, EC 1.1.1.0
   NADPH + H+ + 9-methyl-3-oxo-decanoyl-ACP → NADP + 9-methyl-3-hydroxy-decanoyl-ACP  (cytosol)

93. 9-methyl-3-hydroxy-decanoyl-ACP hydro-lyase, EC 4.2.1.0
   9-methyl-3-hydroxy-decanoyl-ACP → H2O + 9-methyl-trans-dec-2-enoyl-ACP  (cytosol)

94. 9-methyl-trans-dec-2-enoyl-ACP:NADP+ oxidoreductase (A-specific), EC 1.3.1.0
   NADPH + H+ + 9-methyl-trans-dec-2-enoyl-ACP → NADP + 9-methyl-decanoyl-ACP  (cytosol)

95. 9-methyl-decanoyl-ACP:malonyl-[acyl-carrier-protein] C-acyltransferase (decarboxylating), EC 2.3.1.0
   Malonyl-acyl-carrierprotein- + 9-methyl-decanoyl-ACP → CO2 + ACP + 11-methyl-3-oxo-dodecanoyl-ACP  (cytosol)
   Genes: 1582__SBML_DOTSBML_DOT__peg.2544 and 1582__SBML_DOTSBML_DOT__peg.2549

96. 11-methyl-3-oxo-dodecanoyl-ACP:NADP+ oxidoreductase, EC 1.1.1.0
   NADPH + H+ + 11-methyl-3-oxo-dodecanoyl-ACP → NADP + 11-methyl-3-hydroxy-dodecanoyl-ACP  (cytosol)

97. 11-methyl-3-hydroxy-dodecanoyl-ACP hydro-lyase, EC 4.2.1.0
   11-methyl-3-hydroxy-dodecanoyl-ACP → H2O + 11-methyl-trans-dodec-2-enoyl-ACP  (cytosol)

98. 11-methyl-trans-dodec-2-enoyl-ACP:NADP+ oxidoreductase (A-specific), EC 1.3.1.0
   NADPH + H+ + 11-methyl-trans-dodec-2-enoyl-ACP → NADP + 11-methyl-dodecanoyl-ACP  (cytosol)

99. 11-methyl-dodecanoyl-ACP:malonyl-[acyl-carrier-protein] C-acyltransferase (decarboxylating), EC 2.3.1.0
   Malonyl-acyl-carrierprotein- + 11-methyl-dodecanoyl-ACP → CO2 + ACP + 13-methyl-3-oxo-tetra-decanoyl-ACP  (cytosol)
   Genes: 1582__SBML_DOTSBML_DOT__peg.2544 and 1582__SBML_DOTSBML_DOT__peg.2549

100. 13-methyl-3-oxo-tetra-decanoyl-ACP:NADP+ oxidoreductase, EC 1.1.1.0
   NADPH + H+ + 13-methyl-3-oxo-tetra-decanoyl-ACP → NADP + 13-methyl-3-hydroxy-tetra-decanoyl-ACP  (cytosol)

101. 13-methyl-3-hydroxy-tetra-decanoyl-ACP hydro-lyase, EC 4.2.1.0
   13-methyl-3-hydroxy-tetra-decanoyl-ACP → H2O + 13-methyl-trans-tetra-dec-2-enoyl-ACP  (cytosol)

102. 13-methyl-trans-tetra-dec-2-enoyl-ACP:NADP+ oxidoreductase (A-specific), EC 1.3.1.0
   NADPH + H+ + 13-methyl-trans-tetra-dec-2-enoyl-ACP → NADP + 13-methyl-tetra-decanoyl-ACP  (cytosol)

103. 13-methyl-tetra-decanoyl-ACP:malonyl-[acyl-carrier-protein] C-acyltransferase (decarboxylating), EC 2.3.1.0
   Malonyl-acyl-carrierprotein- + 13-methyl-tetra-decanoyl-ACP → CO2 + ACP + 15-methyl-3-oxo-hexa-decanoyl-ACP  (cytosol)
   Genes: 1582__SBML_DOTSBML_DOT__peg.2544 and 1582__SBML_DOTSBML_DOT__peg.2549

104. 15-methyl-3-oxo-hexa-decanoyl-ACP:NADP+ oxidoreductase, EC 1.1.1.0
   NADPH + H+ + 15-methyl-3-oxo-hexa-decanoyl-ACP → NADP + 15-methyl-3-hydroxy-hexa-decanoyl-ACP  (cytosol)

105. 15-methyl-3-hydroxy-hexa-decanoyl-ACP hydro-lyase, EC 4.2.1.0
   15-methyl-3-hydroxy-hexa-decanoyl-ACP → H2O + 15-methyl-trans-hexa-dec-2-enoyl-ACP  (cytosol)

106. 15-methyl-trans-hexa-dec-2-enoyl-ACP:NADP+ oxidoreductase (A-specific), EC 1.3.1.0
   NADPH + H+ + 15-methyl-trans-hexa-dec-2-enoyl-ACP → NADP + 15-methyl-hexa-decanoyl-ACP  (cytosol)

107. 4-methyl-3-oxo-hexanoyl-ACP:NADP+ oxidoreductase, EC 1.1.1.0
   NADPH + H+ + 4-methyl-3-oxo-hexanoyl-ACP → NADP + 4-methyl-3-hydroxy-hexanoyl-ACP  (cytosol)

108. 4-methyl-3-hydroxy-hexanoyl-ACP hydro-lyase, EC 4.2.1.0
   4-methyl-3-hydroxy-hexanoyl-ACP → H2O + 4-methyl-trans-hex-2-enoyl-ACP  (cytosol)

109. 4-methyl-trans-hex-2-enoyl-ACP:NADP+ oxidoreductase (A-specific), EC 1.3.1.0
   NADPH + H+ + 4-methyl-trans-hex-2-enoyl-ACP → NADP + 4-methyl-hexanoyl-ACP  (cytosol)

110. 4-methyl-hexanoyl-ACP:malonyl-[acyl-carrier-protein] C-acyltransferase (decarboxylating), EC 2.3.1.0
   Malonyl-acyl-carrierprotein- + 4-methyl-hexanoyl-ACP → CO2 + ACP + 6-methyl-3-oxo-octanoyl-ACP  (cytosol)
   Genes: 1582__SBML_DOTSBML_DOT__peg.2544 and 1582__SBML_DOTSBML_DOT__peg.2549

111. 6-methyl-3-oxo-octanoyl-ACP:NADP+ oxidoreductase, EC 1.1.1.0
   NADPH + H+ + 6-methyl-3-oxo-octanoyl-ACP → NADP + 6-methyl-3-hydroxy-octanoyl-ACP  (cytosol)

112. 6-methyl-3-hydroxy-octanoyl-ACP hydro-lyase, EC 4.2.1.0
   6-methyl-3-hydroxy-octanoyl-ACP → H2O + 6-methyl-trans-oct-2-enoyl-ACP  (cytosol)

113. 6-methyl-trans-oct-2-enoyl-ACP:NADP+ oxidoreductase (A-specific), EC 1.3.1.0
   NADPH + H+ + 6-methyl-trans-oct-2-enoyl-ACP → NADP + 6-methyl-octanoyl-ACP  (cytosol)

114. 6-methyl-octanoyl-ACP:malonyl-[acyl-carrier-protein] C-acyltransferase (decarboxylating), EC 2.3.1.0
   Malonyl-acyl-carrierprotein- + 6-methyl-octanoyl-ACP → CO2 + ACP + 8-methyl-3-oxo-decanoyl-ACP  (cytosol)
   Genes: 1582__SBML_DOTSBML_DOT__peg.2544 and 1582__SBML_DOTSBML_DOT__peg.2549

115. 8-methyl-3-oxo-decanoyl-ACP:NADP+ oxidoreductase, EC 1.1.1.0
   NADPH + H+ + 8-methyl-3-oxo-decanoyl-ACP → NADP + 8-methyl-3-hydroxy-decanoyl-ACP  (cytosol)

116. 8-methyl-3-hydroxy-decanoyl-ACP hydro-lyase, EC 4.2.1.0
   8-methyl-3-hydroxy-decanoyl-ACP → H2O + 8-methyl-trans-dec-2-enoyl-ACP  (cytosol)

117. 8-methyl-trans-dec-2-enoyl-ACP:NADP+ oxidoreductase (A-specific), EC 1.3.1.0
   NADPH + H+ + 8-methyl-trans-dec-2-enoyl-ACP → NADP + 8-methyl-decanoyl-ACP  (cytosol)

118. 8-methyl-decanoyl-ACP:malonyl-[acyl-carrier-protein] C-acyltransferase (decarboxylating), EC 2.3.1.0
   Malonyl-acyl-carrierprotein- + 8-methyl-decanoyl-ACP → CO2 + ACP + 10-methyl-3-oxo-dodecanoyl-ACP  (cytosol)
   Genes: 1582__SBML_DOTSBML_DOT__peg.2544 and 1582__SBML_DOTSBML_DOT__peg.2549

119. 10-methyl-3-oxo-dodecanoyl-ACP:NADP+ oxidoreductase, EC 1.1.1.0
   NADPH + H+ + 10-methyl-3-oxo-dodecanoyl-ACP → NADP + 10-methyl-3-hydroxy-dodecanoyl-ACP  (cytosol)

120. 10-methyl-3-hydroxy-dodecanoyl-ACP hydro-lyase, EC 4.2.1.0
   10-methyl-3-hydroxy-dodecanoyl-ACP → H2O + 10-methyl-trans-dodec-2-enoyl-ACP  (cytosol)

121. 10-methyl-trans-dodec-2-enoyl-ACP:NADP+ oxidoreductase (A-specific), EC 1.3.1.0
   NADPH + H+ + 10-methyl-trans-dodec-2-enoyl-ACP → NADP + 10-methyl-dodecanoyl-ACP  (cytosol)

122. 10-methyl-dodecanoyl-ACP:malonyl-[acyl-carrier-protein] C-acyltransferase (decarboxylating), EC 2.3.1.0
   Malonyl-acyl-carrierprotein- + 10-methyl-dodecanoyl-ACP → CO2 + ACP + 12-methyl-3-oxo-tetra-decanoyl-ACP  (cytosol)
   Genes: 1582__SBML_DOTSBML_DOT__peg.2544 and 1582__SBML_DOTSBML_DOT__peg.2549

123. 12-methyl-3-oxo-tetra-decanoyl-ACP:NADP+ oxidoreductase, EC 1.1.1.0
   NADPH + H+ + 12-methyl-3-oxo-tetra-decanoyl-ACP → NADP + 12-methyl-3-hydroxy-tetra-decanoyl-ACP  (cytosol)

124. 12-methyl-3-hydroxy-tetra-decanoyl-ACP hydro-lyase, EC 4.2.1.0
   12-methyl-3-hydroxy-tetra-decanoyl-ACP → H2O + 12-methyl-trans-tetra-dec-2-enoyl-ACP  (cytosol)

125. 12-methyl-trans-tetra-dec-2-enoyl-ACP:NADP+ oxidoreductase (A-specific), EC 1.3.1.0
   NADPH + H+ + 12-methyl-trans-tetra-dec-2-enoyl-ACP → NADP + 12-methyl-tetra-decanoyl-ACP  (cytosol)

126. 12-methyl-tetra-decanoyl-ACP:malonyl-[acyl-carrier-protein] C-acyltransferase (decarboxylating), EC 2.3.1.0
   Malonyl-acyl-carrierprotein- + 12-methyl-tetra-decanoyl-ACP → CO2 + ACP + 14-methyl-3-oxo-hexa-decanoyl-ACP  (cytosol)
   Genes: 1582__SBML_DOTSBML_DOT__peg.2544 and 1582__SBML_DOTSBML_DOT__peg.2549

127. 14-methyl-3-oxo-hexa-decanoyl-ACP:NADP+ oxidoreductase, EC 1.1.1.0
   NADPH + H+ + 14-methyl-3-oxo-hexa-decanoyl-ACP → NADP + 14-methyl-3-hydroxy-hexa-decanoyl-ACP  (cytosol)

128. 14-methyl-3-hydroxy-hexa-decanoyl-ACP hydro-lyase, EC 4.2.1.0
   14-methyl-3-hydroxy-hexa-decanoyl-ACP → H2O + 14-methyl-trans-hexa-dec-2-enoyl-ACP  (cytosol)

129. 14-methyl-trans-hexa-dec-2-enoyl-ACP:NADP+ oxidoreductase (A-specific), EC 1.3.1.0
   NADPH + H+ + 14-methyl-trans-hexa-dec-2-enoyl-ACP → NADP + 14-methyl-hexa-decanoyl-ACP  (cytosol)

130. DNA replication
   → DNA replication  (cytosol)
   Genes: (1582__SBML_DOTSBML_DOT__peg.1260 or 1582__SBML_DOTSBML_DOT__peg.1262) and (1582__SBML_DOTSBML_DOT__peg.206 or 1582__SBML_DOTSBML_DOT__peg.612) and 1582__SBML_DOTSBML_DOT__peg.1265 and 1582__SBML_DOTSBML_DOT__peg.1266 and 1582__SBML_DOTSBML_DOT__peg.1271 and 1582__SBML_DOTSBML_DOT__peg.1272 and 1582__SBML_DOTSBML_DOT__peg.1872 and 1582__SBML_DOTSBML_DOT__peg.2215 and 1582__SBML_DOTSBML_DOT__peg.2221 and 1582__SBML_DOTSBML_DOT__peg.2748 and 1582__SBML_DOTSBML_DOT__peg.2823 and 1582__SBML_DOTSBML_DOT__peg.2843 and 1582__SBML_DOTSBML_DOT__peg.771 and 1582__SBML_DOTSBML_DOT__peg.772 and 1582__SBML_DOTSBML_DOT__peg.780 and 1582__SBML_DOTSBML_DOT__peg.800 and 1582__SBML_DOTSBML_DOT__peg.810 and 1582__SBML_DOTSBML_DOT__peg.811 and 1582__SBML_DOTSBML_DOT__peg.818

131. ATP:guanidinoethyyl-methyl-phosphate phosphotransferase, EC 2.7.3.7
   ATP + Guanidinoethyl methyl phosphate ⇌ ADP + H+ + N'-Phosphoguanidinoethyl methyl phosphate  (cytosol)
   Genes: 1582__SBML_DOTSBML_DOT__peg.1089

132. O-Succinylbenzoyl-CoA 1,4-dihydroxy-2-naphthoate-lyase, EC 4.1.3.36
   Succinylbenzoyl-CoA → CoA + 1-4-Dihydroxy-2-naphthoate  (cytosol)
   Genes: 1582__SBML_DOTSBML_DOT__peg.1720

133. ATP:D-ribose-5-phosphate 1-phosphotransferase, EC 2.7.1.18
   ATP + H+ + ribose-5-phosphate ⇌ ADP + Ribose 1,5-bisphosphate  (cytosol)
   Genes: 1582__SBML_DOTSBML_DOT__peg.1310

134. isopentadecanoyl-lipoteichoic acid synthesis (n=24), linked, glucose substituted, EC 2.4.1.52
   24 UDP-glucose + Isopentadecanoyllipoteichoic acid (n=24), linked, unsubstituted ⇌ 24 UDP + Isopentadecanoyllipoteichoic acid (n=24), linked, glucose substituted  (cytosol)
   Genes: 1582__SBML_DOTSBML_DOT__peg.1239 or 1582__SBML_DOTSBML_DOT__peg.1240

135. rxn03463, EC 2.4.99.8
   CMP-N-acetylneuraminate + GT1a ⇌ CMP + H+ + GQ1  (cytosol)
   Genes: 1582__SBML_DOTSBML_DOT__peg.2853

136. Acylneuraminyl hydrolase, EC 3.2.1.18
   Neu5Ac + GT1b ⇌ H2O + GQ1  (cytosol)
   Genes: 1582__SBML_DOTSBML_DOT__peg.1146

137. ATP:nucleoside-phosphate phosphotransferase, EC 2.7.4.4
   ATP + Nucleoside phosphate ⇌ ADP + NDP  (cytosol)
   Genes: 1582__SBML_DOTSBML_DOT__peg.2846

138. myristoyl-lipoteichoic acid synthesis (n=24), unlinked, D-alanine substituted
   24 ATP + 24 D-Alanine + Myristoyllipoteichoic acid (n=24), linked, unsubstituted → 24 PPi + 24 AMP + 50 H+ + Myristoyllipoteichoic acid (n=24), linked, D-alanine substituted  (cytosol)
   Genes: 1582__SBML_DOTSBML_DOT__peg.477

139. diacylglycerol kinase (n-C14:1), EC 2.7.1.107
   ATP + 1,2-Diacyl-sn-glycerol ditetradec-7-enoyl ⇌ ADP + 1,2-ditetradec-7-enoyl-sn-glycerol 3-phosphate  (cytosol)
   Genes: 1582__SBML_DOTSBML_DOT__peg.1467

140. CDP-diacylglycerol synthetase (n-C14:1), EC 2.7.7.41
   CTP + 1,2-ditetradec-7-enoyl-sn-glycerol 3-phosphate ⇌ PPi + H+ + CDP-1,2-ditetradec-7-enoylglycerol  (cytosol)
   Genes: 1582__SBML_DOTSBML_DOT__peg.1856

141. O3-acetyl-L-serine:thiosulfate 2-amino-2-carboxyethyltransferase (reducing, L-cysteine-forming), EC 2.5.1.47, 2.5.1.49
   H2S2O3 + O-Acetyl-L-serine + trdrd → Acetate + H+ + Sulfite + L-Cysteine + trdox  (cytosol)
   Genes: 1582__SBML_DOTSBML_DOT__peg.634

142. citrate oxaloacetate-lyase (forming acetate from the pro-S carboxymethyl group of citrate), EC 4.1.3.6
   Citrate ⇌ Acetate + Oxaloacetate  (cytosol)
   Genes: 1582__SBML_DOTSBML_DOT__peg.37 or 1582__SBML_DOTSBML_DOT__peg.38 or 1582__SBML_DOTSBML_DOT__peg.36

143. rxn02687, EC 1.1.1.379, 1.2.1.-
   NAD + (R)-Mandelate ⇌ NADH + H+ + Benzoylformate  (cytosol)
   Genes: 1582__SBML_DOTSBML_DOT__peg.1246

144. 4-methyl-pentanoyl-ACP:malonyl-[acyl-carrier-protein] C-acyltransferase (decarboxylating), EC 2.3.1.0
   Malonyl-acyl-carrierprotein- + 4-methyl-pentanoyl-ACP → CO2 + ACP + 6-methyl-3-oxo-heptanoyl-ACP  (cytosol)
   Genes: 1582__SBML_DOTSBML_DOT__peg.2544 and 1582__SBML_DOTSBML_DOT__peg.2549

145. ATP:sedoheptulose 1-phosphotransferase, EC 2.7.1.3
   ATP + Volemulose ⇌ ADP + Sedoheptulose 1-phosphate  (cytosol)
   Genes: 1582__SBML_DOTSBML_DOT__peg.2356

146. reduced-riboflavin:NAD+ oxidoreductase, EC 1.5.1.30, 1.5.1.41
   NADH + 2 H+ + Riboflavin ⇌ NAD + Reduced riboflavin  (cytosol)
   Genes: 1582__SBML_DOTSBML_DOT__peg.2856

147. 2-Acetolactate carboxy-lyase, EC 4.1.1.5
   H+ + ALCTT → CO2 + ACTN  (cytosol)
   Genes: 1582__SBML_DOTSBML_DOT__peg.55

148. NAD kinase (dTTP), EC 2.7.1.23
   NAD + TTP ⇌ NADP + H+ + dTDP  (cytosol)
   Genes: 1582__SBML_DOTSBML_DOT__peg.1988